One subsystem of 2702.514 (emmamglass/bacterialvaginosis_interactions), a genome-scale metabolic model of Gardnerella vaginalis: 6 reactions and 7 genes.
The model file names no subsystems; reactions are grouped by the subsystem or pathway that their identifiers have in BiGG, VMH, KEGG or MetaCyc, so a group may be only a fragment of its pathway.
Identifiers like gvh:HMPREF9231_0959 are KEGG genes, often of other species, which seem to stand in for this genome's matching genes.

1. Sn-Glycerol-3-Phosphate Phosphohydrolase, EC 3.1.3.21
   Glycerol-3-phosphate + H2O => Glycerol + Phosphate  (cytosol)
   Genes: gvh:HMPREF9231_0959 or goq:ACH46_11765

2. Phosphatidylglycerol:Membrane-Derived-Oligosaccharide-D-Glucose Glycerophosphotransferase, EC 2.7.8.20
   Phosphatidylglycerol + Diglucosyl-diacylglycerol <=> Glycerophosphoglycoglycerolipid + 1,2-Diacyl-sn-glycerol  (cytosol)
   Genes: ctet:BN906_02139

3. ATP:1,2-diacylglycerol 3-phosphotransferase, EC 2.7.1.107
   1,2-Diacyl-sn-glycerol + ATP <=> ADP + H+ + 1,2-diacyl-sn-glycerol 3-phosphate  (cytosol)
   Genes: apr:Apre_0330 or bdn:BBDE_0462

4. Diacylglycerol Acylhydrolase, EC 3.1.1.3, 3.1.1.79
   H2O + 1,2-Diacyl-sn-glycerol <=> Glyceride + Carboxylic acid + H+  (cytosol)
   Genes: pbw:D172_005850

5. UDPglucose:1,2-diacylglycerol 3-D-glucosyltransferase, EC 2.4.1.157, 2.4.1.336
   UDP-glucose + 1,2-Diacyl-sn-glycerol <=> Glcbeta1->3acyl2Gro + UDP  (cytosol)
   Genes: gvg:HMPREF0421_20434

6. Triacylglycerol acylhydrolase, EC 3.1.1.3
   Triglyceride + H2O <=> 1,2-Diacyl-sn-glycerol + Fatty acid + H+  (cytosol)
   Genes: pbw:D172_005850

Genes: gvh:HMPREF9231_0959, goq:ACH46_11765, apr:Apre_0330, bdn:BBDE_0462, ctet:BN906_02139, pbw:D172_005850, gvg:HMPREF0421_20434

Subsystem: Glycerolipid metabolism